1681.0 (lanl/friendlyNets): Pentose and glucuronate interconversions
Organism: Bifidobacterium bifidum
6 reactions and 7 genes.
The model file names no subsystems; reactions are grouped by the subsystem or pathway that their identifiers have in BiGG, VMH, KEGG or MetaCyc, so a group may be only a fragment of its pathway.

1. ATP:D-xylulose 5-phosphotransferase (rxn01199_c0), EC 2.7.1.17
   D-Lyxulose + ATP -> D-Xylulose5-phosphate + ADP + H+  (cytosol)
   Genes: WP_053824857.1

2. L-ribulose-5-phosphate 4-epimerase (rxn04082_c0), EC 5.1.3.4
   L-ribulose-5-phosphate <-> D-Xylulose5-phosphate  (cytosol)
   Genes: WP_003811940.1

3. UTP:alpha-D-glucose-1-phosphate uridylyltransferase (rxn00213_c0), EC 2.7.7.9
   UTP + Glucose-1-phosphate -> PPi + UDP-glucose  (cytosol)
   Genes: WP_003813153.1

4. UDP-glucose:NAD+ 6-oxidoreductase (rxn00211_c0), EC 1.1.1.22
   2 NAD + UDP-glucose + H2O <-> 2 NADH + UDPglucuronate + 3 H+  (cytosol)
   Genes: WP_021647493.1

5. L-ribulose-5-phosphate 3-epimerase (rxn02321_c0), EC 5.-.-.-, 5.1.3.1, 5.1.3.22
   L-ribulose-5-phosphate <-> L-Xylulose 5-phosphate  (cytosol)
   Genes: WP_003820268.1

6. L-Arabitol:NADP+ 1-oxidoreductase (rxn01291_c0), EC 1.1.1.21
   L-Lyxitol + NADP <-> L-Arabinose + NADPH + H+  (cytosol)
   Genes: WP_003815240.1 or WP_003815239.1